A KEGG organism pathway
Organism: Roseovarius pelagicus (Prokaryotes > Bacteria > Alphaproteobacteria > Roseovarius) (part 2 of 2)
The steps and any description are KEGG's general ones. This genome's genes are matched to them by orthology.

Further reactions
Thiosulfate <=> Sulfate. Thiosulfate + 5 H2O + 8 Ferricytochrome c <=> 2 Sulfate + 8 Ferrocytochrome c + 10 H+ (R10151). Catalysed by L-cysteine S-thiosulfotransferase: soxA (N7U68_06195); L-cysteine S-thiosulfotransferase: soxX (N7U68_06180); S-sulfosulfanyl-L-cysteine sulfohydrolase: soxB (N7U68_06200); sulfane dehydrogenase subunit SoxC: soxC (N7U68_06205); sulfur-oxidizing protein SoxY: soxY (N7U68_06185); sulfur-oxidizing protein SoxZ: soxZ (N7U68_06190); S-disulfanyl-L-cysteine oxidoreductase SoxD: N7U68_06210.
Hydrogen sulfide <=> Sulfur. Hydrogen sulfide + 2 Ferricytochrome c <=> Sulfur + 2 Ferrocytochrome c + 2 H+ (R09499, EC 1.8.2.3). Catalysed by sulfide dehydrogenase [flavocytochrome c] flavoprotein chain: N7U68_06220.
(Z)-But-2-ene-1,2,3-tricarboxylate <=> (2S,3R)-3-Hydroxybutane-1,2,3-tricarboxylate. (2S,3R)-3-Hydroxybutane-1,2,3-tricarboxylate <=> (Z)-But-2-ene-1,2,3-tricarboxylate + H2O (R04425, EC 4.2.1.99). Catalysed by aconitate hydratase A / 2-methylisocitrate dehydratase: acnA.
Acetaldehyde <=> Acetate. Acetaldehyde + NAD+ + H2O <=> Acetate + NADH + H+ (R00710, EC 1.2.1.3). Catalysed by aldehyde dehydrogenase (NAD+): N7U68_00010, N7U68_00275, N7U68_06410, N7U68_12460, N7U68_16570.
Acetate <=> Acetyl-CoA. ATP + Acetate + CoA <=> ADP + Acetyl-CoA + Orthophosphate (R00229, EC 6.2.1.13). Catalysed by acetate---CoA ligase (ADP-forming): N7U68_11360.
Acetaldehyde <=> Acetate. Acetaldehyde + NADP+ + H2O <=> Acetate + NADPH + H+ (R00711, EC 1.2.1.-). Catalysed by aldehyde dehydrogenase: N7U68_20080.
Glycolate <=> Glyoxylate. Glycolate + NADP+ <=> Glyoxylate + NADPH + H+ (R00465, EC 1.1.1.79). Catalysed by glyoxylate/hydroxypyruvate reductase: N7U68_10315, N7U68_17040.
Glycolate <=> Glyoxylate. Glycolate + Oxygen <=> Glyoxylate + Hydrogen peroxide (R00475, EC 1.1.3.15). Catalysed by glycolate dehydrogenase FAD-linked subunit: N7U68_09995; glycolate dehydrogenase FAD-binding subunit: glcE (N7U68_09990); glycolate dehydrogenase iron-sulfur subunit: glcF (N7U68_09985).
Glycolate <=> Glyoxylate. Glycolate + Acceptor <=> Glyoxylate + Reduced acceptor (R00476, EC 1.1.99.14). Catalysed by glycolate dehydrogenase FAD-linked subunit: N7U68_09995; glycolate dehydrogenase FAD-binding subunit: glcE; glycolate dehydrogenase iron-sulfur subunit: glcF.
Glycolate <=> Glyoxylate. Glycolate + NAD+ <=> Glyoxylate + NADH + H+ (R00717, EC 1.1.1.26). Catalysed by glyoxylate reductase: N7U68_03755.
Pyruvate <=> Phosphoenolpyruvate. ATP + Pyruvate <=> ADP + Phosphoenolpyruvate (R00200, EC 2.7.1.40). Catalysed by pyruvate kinase: pyk (N7U68_09735).
Phosphonoacetaldehyde <=> Phosphonoacetate. Phosphonoacetaldehyde + NAD+ + H2O <=> Phosphonoacetate + NADH + H+ (R04251, EC 1.2.1.-). Catalysed by phosphonoacetaldehyde dehydrogenase: phnY (N7U68_03955), phnY (N7U68_09775).
Phosphonoacetate <=> Acetate. Phosphonoacetate + H2O <=> Acetate + Orthophosphate (R00318, EC 3.11.1.2). Catalysed by phosphonoacetate hydrolase: phnA (N7U68_03960), phnA (N7U68_09780).
Pyruvate <=> Acetyl-CoA. Pyruvate + CoA + NAD+ <=> Acetyl-CoA + CO2 + NADH + H+ (R00209, EC 1.2.1.104). Catalysed by pyruvate dehydrogenase E1 component subunit alpha: pdhA (N7U68_10935); pyruvate dehydrogenase E1 component subunit beta: N7U68_10925; pyruvate dehydrogenase E1 component: aceE (N7U68_02155); dihydrolipoyl dehydrogenase: lpdA (N7U68_02015), lpdA (N7U68_08525), N7U68_09045, lpdA (N7U68_16020); pyruvate dehydrogenase E2 component (dihydrolipoyllysine-residue acetyltransferase): aceF (N7U68_02160), N7U68_10920.
Pyruvate + Succinate semialdehyde <=> 2,4-Dihydroxyhept-2-enedioate. Succinate semialdehyde + Pyruvate <=> 2,4-Dihydroxyhept-2-enedioate (R01647, EC 4.1.2.52). Catalysed by 4-hydroxy-2-oxoheptanedioate aldolase: N7U68_08710.
Succinate semialdehyde <=> Succinate. Succinate semialdehyde + NAD+ + H2O <=> Succinate + NADH + H+ (R00713, EC 1.2.1.16). Catalysed by succinate-semialdehyde dehydrogenase / glutarate-semialdehyde dehydrogenase: N7U68_00135, N7U68_09960, N7U68_11610.
Succinate semialdehyde <=> Succinate. Succinate semialdehyde + NADP+ + H2O <=> Succinate + NADPH + H+ (R00714, EC 1.2.1.16, 1.2.1.79). Catalysed by succinate-semialdehyde dehydrogenase / glutarate-semialdehyde dehydrogenase: N7U68_00135, N7U68_09960, N7U68_11610.
(S)-3-Hydroxybutanoyl-CoA <=> Acetoacetyl-CoA. (S)-3-Hydroxybutanoyl-CoA + NADP+ <=> Acetoacetyl-CoA + NADPH + H+ (R01976, EC 1.1.1.157). Catalysed by 3-hydroxybutyryl-CoA dehydrogenase: N7U68_07425.
3-Methyl-cis,cis-hexadienedioate <=> 3-Methylmuconolactone (R09229, EC 5.5.1.1). Catalysed by muconate cycloisomerase: N7U68_19190.
L-Glutamate <=> L-Glutamine. 2 L-Glutamate + NADP+ <=> L-Glutamine + 2-Oxoglutarate + NADPH + H+ (R00114, EC 1.4.1.13). Catalysed by glutamate synthase (NADPH) large chain: gltB; glutamate synthase (NADPH) small chain: N7U68_11680.
2-Oxoglutarate <=> Succinyl-CoA. 2-Oxoglutarate + CoA + NAD+ <=> Succinyl-CoA + CO2 + NADH + H+ (R08549, EC 1.2.1.105). Catalysed by 2-oxoglutarate dehydrogenase E1 component: N7U68_08505; dihydrolipoyl dehydrogenase: lpdA, N7U68_09045; 2-oxoglutarate dehydrogenase E2 component (dihydrolipoamide succinyltransferase): odhB (N7U68_08510).
4-Aminobutanoate <=> Succinate semialdehyde. 4-Aminobutanoate + 2-Oxoglutarate <=> Succinate semialdehyde + L-Glutamate (R01648, EC 2.6.1.19). Catalysed by 4-aminobutyrate aminotransferase: N7U68_06710.
4-Aminobutanoate <=> Succinate semialdehyde. 4-Aminobutanoate + Pyruvate <=> Succinate semialdehyde + L-Alanine (R10178, EC 2.6.1.96). Catalysed by 4-aminobutyrate---pyruvate transaminase: N7U68_11540, N7U68_13080.
L-Glutamate <=> L-Glutamyl-tRNA(Glu). tRNA(Glu) + L-Glutamate + ATP <=> L-Glutamyl-tRNA(Glu) + Diphosphate + AMP (R05578, EC 6.1.1.17). Catalysed by glutamyl-tRNA synthetase: gltX (N7U68_04510), gltX (N7U68_15605).
(S)-4-Amino-5-oxopentanoate <=> 5-Aminolevulinate. 5-Aminolevulinate <=> (S)-4-Amino-5-oxopentanoate (R02272, EC 5.4.3.8). Catalysed by glutamate-1-semialdehyde 2,1-aminomutase: N7U68_02755, N7U68_15985, N7U68_18740.
5-Aminolevulinate <=> Porphobilinogen. 2 5-Aminolevulinate <=> Porphobilinogen + 2 H2O (R00036, EC 4.2.1.24). Catalysed by porphobilinogen synthase: hemB (N7U68_04145).
Porphobilinogen <=> Hydroxymethylbilane. 4 Porphobilinogen + H2O <=> Hydroxymethylbilane + 4 Ammonia (R00084, EC 2.5.1.61). Catalysed by hydroxymethylbilane synthase: hemC (N7U68_16545).
Hydroxymethylbilane <=> Uroporphyrinogen III. Hydroxymethylbilane <=> Uroporphyrinogen III + H2O (R03165, EC 4.2.1.75). Catalysed by uroporphyrinogen-III synthase: N7U68_16610.
Uroporphyrinogen III <=> Precorrin 2. 2 S-Adenosyl-L-methionine + Uroporphyrinogen III <=> 2 S-Adenosyl-L-homocysteine + Precorrin 2 (R03194, EC 2.1.1.107). Catalysed by uroporphyrin-III C-methyltransferase / precorrin-2 dehydrogenase / sirohydrochlorin ferrochelatase: N7U68_02495; uroporphyrin-III C-methyltransferase: cobA (N7U68_13395).
Precorrin 2 <=> Sirohydrochlorin. Precorrin 2 + NAD+ <=> Sirohydrochlorin + NADH + H+ (R03947, EC 1.3.1.76). Catalysed by uroporphyrin-III C-methyltransferase / precorrin-2 dehydrogenase / sirohydrochlorin ferrochelatase: N7U68_02495.
3-Phospho-D-glycerate <=> 3-Phosphonooxypyruvate. 3-Phospho-D-glycerate + NAD+ <=> 3-Phosphonooxypyruvate + NADH + H+ (R01513, EC 1.1.1.95). Catalysed by D-3-phosphoglycerate dehydrogenase / 2-oxoglutarate reductase: serA (N7U68_13860), N7U68_17135.
D-Ribose 5-phosphate <=> 5-Phospho-alpha-D-ribose 1-diphosphate. ATP + D-Ribose 5-phosphate <=> AMP + 5-Phospho-alpha-D-ribose 1-diphosphate (R01049, EC 2.7.6.1). Catalysed by ribose-phosphate pyrophosphokinase: N7U68_16180.
D-Lysine <=> 6-Amino-2-oxohexanoate. D-Lysine + 2-Oxo acid <=> 6-Amino-2-oxohexanoate + D-Amino acid (R02851, EC 2.6.1.21). Catalysed by D-alanine transaminase: N7U68_09715.
L-Serine <=> O-Acetyl-L-serine. L-Serine + Acetyl-CoA <=> O-Acetyl-L-serine + CoA (R00586, EC 2.3.1.30). Catalysed by serine O-acetyltransferase: cysE (N7U68_10910).
Hydrogen sulfide + O-Acetyl-L-serine <=> Acetate + L-Cysteine. O-Acetyl-L-serine + Hydrogen sulfide <=> L-Cysteine + Acetate (R00897, EC 2.5.1.47). Catalysed by cysteine synthase: N7U68_11185, N7U68_13495, N7U68_19070.
L-Serine <=> 5,10-Methylenetetrahydromethanopterin. L-Serine + 5,6,7,8-Tetrahydromethanopterin <=> 5,10-Methylenetetrahydromethanopterin + Glycine + H2O (R09099, EC 2.1.2.1). Catalysed by glycine hydroxymethyltransferase: N7U68_01245, N7U68_17835.
2-Phospho-D-glycerate <=> 3-Phospho-D-glycerate (R01518, EC 5.4.2.12). Catalysed by 2,3-bisphosphoglycerate-independent phosphoglycerate mutase: gpmI (N7U68_16335).
alpha-D-Glucose 6-phosphate <=> beta-D-Fructose 6-phosphate (R02740, EC 5.3.1.9). Catalysed by glucose-6-phosphate isomerase: pgi.
3-Fumarylpyruvate <=> Fumarate + Pyruvate. 3-Fumarylpyruvate + H2O <=> Fumarate + Pyruvate (R01085, EC 3.7.1.20). Catalysed by fumarylpyruvate hydrolase: N7U68_07500.
3,4-Dihydroxybenzoate <=> 3-Carboxy-cis,cis-muconate. 3,4-Dihydroxybenzoate + Oxygen <=> 3-Carboxy-cis,cis-muconate (R01631, EC 1.13.11.3). Catalysed by protocatechuate 3,4-dioxygenase, alpha subunit: pcaG (N7U68_13990); protocatechuate 3,4-dioxygenase, beta subunit: pcaH (N7U68_13995).
Formate <=> CO2. Formate + NAD+ <=> H+ + CO2 + NADH (R00519, EC 1.17.1.9). Catalysed by formate dehydrogenase major subunit: N7U68_10075, fdhF (N7U68_11255); formate dehydrogenase iron-sulfur subunit: fdh3B (N7U68_10070); formate dehydrogenase subunit gamma: N7U68_10065; formate dehydrogenase beta subunit: N7U68_11950.
4-Hydroxybenzoate <=> 3,4-Dihydroxybenzoate. 4-Hydroxybenzoate + Oxygen + NADPH + H+ <=> 3,4-Dihydroxybenzoate + NADP+ + H2O (R01298, EC 1.14.13.2). Catalysed by p-hydroxybenzoate 3-monooxygenase: pobA (N7U68_19585).
2,3-Dihydroxytoluene <=> 2-Hydroxy-6-keto-2,4-heptadienoate. 2,3-Dihydroxytoluene + Oxygen <=> 2-Hydroxy-6-keto-2,4-heptadienoate (R04089, EC 1.13.11.2). Catalysed by catechol 2,3-dioxygenase: N7U68_20185.
6-Hydroxynicotinate <=> 6-Oxo-1,4,5,6-tetrahydronicotinate. 6-Hydroxynicotinate + Reduced ferredoxin <=> 6-Oxo-1,4,5,6-tetrahydronicotinate + Oxidized ferredoxin (R03164, EC 1.3.7.1). Catalysed by 6-hydroxynicotinate reductase: N7U68_11810.
S-(Hydroxymethyl)glutathione <=> S-Formylglutathione. S-(Hydroxymethyl)glutathione + NAD+ <=> S-Formylglutathione + NADH + H+ (R06983, EC 1.1.1.284). Catalysed by S-(hydroxymethyl)glutathione dehydrogenase / alcohol dehydrogenase: N7U68_16415, N7U68_19575.
S-Formylglutathione <=> Formate. S-Formylglutathione + H2O <=> Formate + Glutathione (R00527, EC 3.1.2.12). Catalysed by S-formylglutathione hydrolase: fghA (N7U68_09645).
Methylamine <=> N-Methyl-L-glutamate. Methylamine + L-Glutamate <=> Ammonia + N-Methyl-L-glutamate (R01586, EC 2.1.1.21). Catalysed by methylamine---glutamate N-methyltransferase subunit A: N7U68_14580; methylamine---glutamate N-methyltransferase subunit B: N7U68_14575; methylamine---glutamate N-methyltransferase subunit C: N7U68_14570.
N-Methyl-L-glutamate <=> Formaldehyde. N-Methyl-L-glutamate + Acceptor + H2O <=> L-Glutamate + Formaldehyde + Reduced acceptor (R00609, EC 1.5.99.5). Catalysed by methylglutamate dehydrogenase subunit A: N7U68_00930, N7U68_16735, N7U68_17675; methylglutamate dehydrogenase subunit B: N7U68_00925, N7U68_16730, N7U68_17665; methylglutamate dehydrogenase subunit C: N7U68_00920, N7U68_16725, N7U68_17660; methylglutamate dehydrogenase subunit D: N7U68_00915, N7U68_16720, N7U68_17655.
L-Aspartate 4-semialdehyde <=> (2S,4S)-4-Hydroxy-2,3,4,5-tetrahydrodipicolinate. L-Aspartate 4-semialdehyde + Pyruvate <=> (2S,4S)-4-Hydroxy-2,3,4,5-tetrahydrodipicolinate + H2O (R10147, EC 4.3.3.7). Catalysed by 4-hydroxy-tetrahydrodipicolinate synthase: N7U68_12005, N7U68_12625, dapA (N7U68_16445), N7U68_17055.
5-Hydroxyectoine <=> (2S,3S)-2-Acetamido-3-hydroxy-4-aminobutyrate. 5-Hydroxyectoine + H2O <=> (2S,3S)-2-Acetamido-3-hydroxy-4-aminobutyrate (R13638, EC 3.5.4.44). Catalysed by ectoine hydrolase: N7U68_11085.
3-Hydroxypimeloyl-CoA <=> 3-Oxopimeloyl-CoA. 3-Hydroxypimeloyl-CoA + NAD+ <=> 3-Oxopimeloyl-CoA + NADH + H+ (R05305, EC 1.1.1.35). Catalysed by 3-hydroxyacyl-CoA dehydrogenase / enoyl-CoA hydratase / 3-hydroxybutyryl-CoA epimerase: N7U68_09035, N7U68_17920; 3-hydroxyacyl-CoA dehydrogenase: N7U68_00030, N7U68_18270.
Dimethylamine <=> Methylamine. Dimethylamine + H2O + Electron-transferring flavoprotein <=> Methylamine + Formaldehyde + Reduced electron-transferring flavoprotein (R01588, EC 1.5.8.1). Catalysed by dimethylamine/trimethylamine dehydrogenase: N7U68_06485, N7U68_11895.
Trimethylamine <=> Dimethylamine. Trimethylamine + H2O + Electron-transferring flavoprotein <=> Dimethylamine + Formaldehyde + Reduced electron-transferring flavoprotein (R02511, EC 1.5.8.2). Catalysed by dimethylamine/trimethylamine dehydrogenase: N7U68_06485, N7U68_11895.
Xanthine <=> Urate. Xanthine + NAD+ + H2O <=> Urate + NADH + H+ (R02103, EC 1.17.1.4). Catalysed by xanthine dehydrogenase small subunit: xdhA (N7U68_19350); xanthine dehydrogenase large subunit: N7U68_19345.
5-Hydroxyisourate <=> 5-Hydroxy-2-oxo-4-ureido-2,5-dihydro-1H-imidazole-5-carboxylate. 5-Hydroxyisourate + H2O <=> 5-Hydroxy-2-oxo-4-ureido-2,5-dihydro-1H-imidazole-5-carboxylate (R06601, EC 3.5.2.17). Catalysed by 5-hydroxyisourate hydrolase: uraH (N7U68_18515).
(S)-Allantoin <=> Allantoate. (S)-Allantoin + H2O <=> Allantoate (R02425, EC 3.5.2.5). Catalysed by allantoinase: N7U68_18685; allantoinase: puuE (N7U68_18520).
Ammonia <=> L-Glutamine. ATP + L-Glutamate + Ammonia <=> ADP + Orthophosphate + L-Glutamine (R00253, EC 6.3.1.2). Catalysed by glutamine synthetase: N7U68_05200, N7U68_05210, N7U68_10135, N7U68_11715, glnT (N7U68_14565), glnA (N7U68_16995), N7U68_17460.
(S)-Ureidoglycine <=> (S)-Ureidoglycolate. (S)-Ureidoglycine + H2O <=> (S)-Ureidoglycolate + Ammonia (R05554, EC 3.5.3.26). Catalysed by (S)-ureidoglycine aminohydrolase: N7U68_18545.
Acrylic acid <=> Acrylamide. Acrylic acid + Ammonia <=> Acrylamide + H2O (R05551, EC 3.5.1.4). Catalysed by amidase: N7U68_01155, N7U68_14765.
Acrylamide <=> Acrylonitrile. Acrylamide <=> Acrylonitrile + H2O (R05379, EC 4.2.1.84). Catalysed by nitrile hydratase subunit alpha: nthA (N7U68_04030), nthA (N7U68_16940); nitrile hydratase subunit beta: N7U68_16945.
3'-Phosphoadenylyl sulfate <=> Adenylyl sulfate. 3'-Phosphoadenylyl sulfate + H2O <=> Adenylyl sulfate + Orthophosphate (R00508, EC 3.1.3.7). Catalysed by 3'(2'), 5'-bisphosphate nucleotidase: cysQ (N7U68_12820), cysQ (N7U68_15805).
Sulfite <=> Sulfate. Sulfite + Quinone + H2O <=> Sulfate + Hydroquinone (R11487, EC 1.8.5.6). Catalysed by sulfite dehydrogenase (quinone) subunit SoeA: N7U68_09910; sulfite dehydrogenase (quinone) subunit SoeB: N7U68_09905; sulfite dehydrogenase (quinone) subunit SoeC: N7U68_09900.
O-Succinyl-L-homoserine + Hydrogen sulfide <=> L-Homocysteine + Succinate (R01288, EC 2.5.1.48, 2.5.1.-). Catalysed by cystathionine gamma-synthase: N7U68_10540; O-succinylhomoserine sulfhydrylase: metZ (N7U68_11990).
Thiosulfate <=> Sulfite. Thiosulfate + Cyanide ion <=> Sulfite + Thiocyanate (R01931, EC 2.8.1.1). Catalysed by thiosulfate/3-mercaptopyruvate sulfurtransferase: sseA (N7U68_09605).
Carbamoyl phosphate <=> Ammonia + CO2. ATP + Ammonia + HCO3- <=> ADP + Carbamoyl phosphate + H2O (R00150, EC 2.7.2.2). Catalysed by carbamate kinase: arcC (N7U68_20610).
D-Glucose 1-phosphate <=> UDP-glucose. UTP + D-Glucose 1-phosphate <=> Diphosphate + UDP-glucose (R00289, EC 2.7.7.9). Catalysed by UTP--glucose-1-phosphate uridylyltransferase: galU (N7U68_12810).
UDP-glucose <=> UDP-glucuronate. UDP-glucose + H2O + 2 NAD+ <=> UDP-glucuronate + 2 NADH + 2 H+ (R00286, EC 1.1.1.22). Catalysed by UDPglucose 6-dehydrogenase: N7U68_17380.
O-Phospho-L-serine <=> L-Serine. O-Phospho-L-serine + H2O <=> L-Serine + Orthophosphate (R00582, EC 3.1.3.3). Catalysed by phosphoserine phosphatase: serB (N7U68_13870), serB (N7U68_15000).
Ethanol <=> Acetaldehyde. Ethanol + NAD+ <=> Acetaldehyde + NADH + H+ (R00754, EC 1.1.1.1). Catalysed by S-(hydroxymethyl)glutathione dehydrogenase / alcohol dehydrogenase: N7U68_16415, N7U68_19575; alcohol dehydrogenase, propanol-preferring: N7U68_04065.
D-Fructose 1-phosphate <=> Glycerone phosphate. D-Fructose 1-phosphate <=> Glycerone phosphate + D-Glyceraldehyde (R02568, EC 4.1.2.13). Catalysed by fructose-bisphosphate aldolase, class I: N7U68_13470.
beta-D-Glucose <=> beta-D-Glucose 6-phosphate. ATP + beta-D-Glucose <=> ADP + beta-D-Glucose 6-phosphate (R01600, EC 2.7.1.2). Catalysed by glucokinase: N7U68_08715.
alpha-D-Glucose <=> alpha-D-Glucose 6-phosphate. ATP + alpha-D-Glucose <=> ADP + alpha-D-Glucose 6-phosphate (R01786, EC 2.7.1.2). Catalysed by glucokinase: N7U68_08715.
D-Glucose 1-phosphate <=> alpha-D-Glucose 6-phosphate (R00959, EC 5.4.2.2). Catalysed by phosphomannomutase / phosphoglucomutase: N7U68_10355.
Pyridoxamine <=> Pyridoxal. Pyridoxamine + H2O + Oxygen <=> Pyridoxal + Ammonia + Hydrogen peroxide (R01710, EC 1.4.3.5). Catalysed by pyridoxamine 5'-phosphate oxidase: pdxH (N7U68_04415).
Pyridoxine <=> Pyridoxal. Pyridoxine + Oxygen <=> Pyridoxal + Hydrogen peroxide (R01711, EC 1.4.3.5). Catalysed by pyridoxamine 5'-phosphate oxidase: pdxH.
O-Phospho-L-homoserine <=> L-Threonine. O-Phospho-L-homoserine + H2O <=> L-Threonine + Orthophosphate (R01466, EC 4.2.3.1). Catalysed by threonine synthase: thrC (N7U68_15530).
L-Threonine <=> Glycine. L-Threonine <=> Glycine + Acetaldehyde (R00751, EC 4.1.2.48). Catalysed by threonine aldolase: N7U68_16200.
L-Homoserine <=> L-Aspartate 4-semialdehyde. L-Homoserine + NAD+ <=> L-Aspartate 4-semialdehyde + NADH + H+ (R01773, EC 1.1.1.3). Catalysed by homoserine dehydrogenase: N7U68_17595.
L-Homoserine <=> L-Aspartate 4-semialdehyde. L-Homoserine + NADP+ <=> L-Aspartate 4-semialdehyde + NADPH + H+ (R01775, EC 1.1.1.3). Catalysed by homoserine dehydrogenase: N7U68_17595.
L-Homoserine <=> O-Succinyl-L-homoserine. Succinyl-CoA + L-Homoserine <=> CoA + O-Succinyl-L-homoserine (R01777, EC 2.3.1.46). Catalysed by homoserine O-acetyltransferase/O-succinyltransferase: N7U68_17455; homoserine O-succinyltransferase/O-acetyltransferase: metA (N7U68_03195).
(4R,7R)-4-Isopropenyl-7-methyl-2-oxo-oxepanone <=> (3R)-6-Hydroxy-3-isopropenyl-heptanoate. (4R,7R)-4-Isopropenyl-7-methyl-2-oxo-oxepanone + H2O <=> (3R)-6-Hydroxy-3-isopropenyl-heptanoate (R06390, EC 3.1.1.83). Catalysed by epsilon-lactone hydrolase: N7U68_10595.
epsilon-Caprolactone <=> 6-Hydroxyhexanoic acid. epsilon-Caprolactone + H2O <=> 6-Hydroxyhexanoic acid (R03751, EC 3.1.1.83). Catalysed by epsilon-lactone hydrolase: N7U68_10595.
N-Succinyl-LL-2,6-diaminoheptanedioate <=> LL-2,6-Diaminoheptanedioate. N-Succinyl-LL-2,6-diaminoheptanedioate + H2O <=> Succinate + LL-2,6-Diaminoheptanedioate (R02734, EC 3.5.1.18). Catalysed by succinyl-diaminopimelate desuccinylase: N7U68_08960, N7U68_13855, dapE (N7U68_13945), N7U68_17115, N7U68_17120.
meso-2,6-Diaminoheptanedioate <=> L-Lysine. meso-2,6-Diaminoheptanedioate <=> L-Lysine + CO2 (R00451, EC 4.1.1.20). Catalysed by diaminopimelate decarboxylase: lysA (N7U68_10650).
2-Carboxy-2,5-dihydro-5-oxofuran-2-acetate <=> 3-Carboxy-cis,cis-muconate (R03307, EC 5.5.1.2). Catalysed by 3-carboxy-cis,cis-muconate cycloisomerase: N7U68_01085, N7U68_13980.
2-Carboxy-2,5-dihydro-5-oxofuran-2-acetate <=> 2-Oxo-2,3-dihydrofuran-5-acetate. 2-Carboxy-2,5-dihydro-5-oxofuran-2-acetate <=> 2-Oxo-2,3-dihydrofuran-5-acetate + CO2 (R03470, EC 4.1.1.44). Catalysed by 4-carboxymuconolactone decarboxylase: N7U68_00880, N7U68_04700, N7U68_06325, pcaC (N7U68_14000).
D-Allose 6-phosphate <=> D-Allulose 6-phosphate (R09030, EC 5.3.1.6). Catalysed by ribose 5-phosphate isomerase B: rpiB.
3-Hydroxy-3-(4-methylpent-3-en-1-yl)glutaryl-CoA <=> 7-Methyl-3-oxo-6-octenoyl-CoA. 3-Hydroxy-3-(4-methylpent-3-en-1-yl)glutaryl-CoA <=> 7-Methyl-3-oxo-6-octenoyl-CoA + Acetate (R08090, EC 4.1.3.4). Catalysed by hydroxymethylglutaryl-CoA lyase: N7U68_04830, N7U68_11580.
(2E)-5-Methylhexa-2,4-dienoyl-CoA <=> 3-Hydroxy-5-methylhex-4-enoyl-CoA. (2E)-5-Methylhexa-2,4-dienoyl-CoA + H2O <=> 3-Hydroxy-5-methylhex-4-enoyl-CoA (R08093, EC 4.2.1.17). Catalysed by 3-hydroxyacyl-CoA dehydrogenase / enoyl-CoA hydratase / 3-hydroxybutyryl-CoA epimerase: N7U68_09035, N7U68_17920.
3-Hydroxy-5-methylhex-4-enoyl-CoA <=> 5-Methyl-3-oxo-4-hexenoyl-CoA. 3-Hydroxy-5-methylhex-4-enoyl-CoA + NAD+ <=> 5-Methyl-3-oxo-4-hexenoyl-CoA + NADH + H+ (R08094, EC 1.1.1.35). Catalysed by 3-hydroxyacyl-CoA dehydrogenase / enoyl-CoA hydratase / 3-hydroxybutyryl-CoA epimerase: N7U68_09035, N7U68_17920.
2-Aminoethylphosphonate <=> Phosphonoacetaldehyde. 2-Aminoethylphosphonate + Pyruvate <=> Phosphonoacetaldehyde + L-Alanine (R04152, EC 2.6.1.37). Catalysed by 2-aminoethylphosphonate-pyruvate transaminase: N7U68_03965.
O-Phospho-L-serine <=> 3-Phosphonooxypyruvate. O-Phospho-L-serine + 2-Oxoglutarate <=> 3-Phosphonooxypyruvate + L-Glutamate (R04173, EC 2.6.1.52). Catalysed by phosphoserine aminotransferase: N7U68_13865.
3-Chloro-cis,cis-muconate <=> Protoanemonin. 3-Chloro-cis,cis-muconate <=> Protoanemonin + Hydrochloric acid + CO2 (R05390, EC 5.5.1.1). Catalysed by muconate cycloisomerase: N7U68_19190.
2,3,4,5-Tetrahydrodipicolinate <=> N-Succinyl-2-L-amino-6-oxoheptanedioate. Succinyl-CoA + 2,3,4,5-Tetrahydrodipicolinate + H2O <=> CoA + N-Succinyl-2-L-amino-6-oxoheptanedioate (R04365, EC 2.3.1.117). Catalysed by 2,3,4,5-tetrahydropyridine-2,6-dicarboxylate N-succinyltransferase: dapD (N7U68_13925).
N-Succinyl-LL-2,6-diaminoheptanedioate <=> N-Succinyl-2-L-amino-6-oxoheptanedioate. N-Succinyl-LL-2,6-diaminoheptanedioate + 2-Oxoglutarate <=> N-Succinyl-2-L-amino-6-oxoheptanedioate + L-Glutamate (R04475, EC 2.6.1.17). Catalysed by acetylornithine/N-succinyldiaminopimelate aminotransferase: N7U68_06900.
3-Sulfocatechol <=> 2-Hydroxymuconate. 3-Sulfocatechol + Oxygen + H2O <=> 2-Hydroxymuconate + Sulfite (R07795, EC 1.13.11.2). Catalysed by catechol 2,3-dioxygenase: N7U68_20185.
Chloroacetaldehyde <=> Chloroacetic acid. Chloroacetaldehyde + NAD+ + H2O <=> Chloroacetic acid + NADH + H+ (R05286, EC 1.2.1.3). Catalysed by aldehyde dehydrogenase (NAD+): N7U68_00010, N7U68_00275, N7U68_06410, N7U68_12460, N7U68_16570.
Chloroacetic acid <=> Glycolate. Chloroacetic acid + H2O <=> Glycolate + Hydrochloric acid (R05287, EC 3.8.1.2, 3.8.1.3). Catalysed by 2-haloacid dehalogenase: N7U68_19605; haloacetate dehalogenase: N7U68_19990.
4-Methylmuconolactone <=> 3-Methyl-cis,cis-hexadienedioate (R05300, EC 5.5.1.1). Catalysed by muconate cycloisomerase: N7U68_19190.
trans-3-Chloro-2-propene-1-ol <=> trans-3-Chloroallyl aldehyde. trans-3-Chloro-2-propene-1-ol + NAD+ <=> trans-3-Chloroallyl aldehyde + NADH + H+ (R05233, EC 1.1.1.1). Catalysed by S-(hydroxymethyl)glutathione dehydrogenase / alcohol dehydrogenase: N7U68_16415, N7U68_19575; alcohol dehydrogenase, propanol-preferring: N7U68_04065.
trans-3-Chloroallyl aldehyde <=> trans-3-Chloroacrylic acid. trans-3-Chloroallyl aldehyde + H2O <=> trans-3-Chloroacrylic acid + 2 H+ (R05237, EC 1.2.1.3). Catalysed by aldehyde dehydrogenase (NAD+): N7U68_00010, N7U68_00275, N7U68_06410, N7U68_12460, N7U68_16570.
cis-3-Chloro-2-propene-1-ol <=> cis-3-Chloroallyl aldehyde. cis-3-Chloro-2-propene-1-ol + NAD+ <=> cis-3-Chloroallyl aldehyde + NADH + H+ (R05234, EC 1.1.1.1). Catalysed by S-(hydroxymethyl)glutathione dehydrogenase / alcohol dehydrogenase: N7U68_16415, N7U68_19575; alcohol dehydrogenase, propanol-preferring: N7U68_04065.
cis-3-Chloroallyl aldehyde <=> cis-3-Chloroacrylic acid. cis-3-Chloroallyl aldehyde + H2O <=> cis-3-Chloroacrylic acid + 2 H+ (R05238, EC 1.2.1.3). Catalysed by aldehyde dehydrogenase (NAD+): N7U68_00010, N7U68_00275, N7U68_06410, N7U68_12460, N7U68_16570.
3-Vinylcatechol <=> 2-Hydroxy-6-oxoocta-2,4,7-trienoate. 3-Vinylcatechol + Oxygen <=> 2-Hydroxy-6-oxoocta-2,4,7-trienoate (R05404, EC 1.13.11.2). Catalysed by catechol 2,3-dioxygenase: N7U68_20185.
4-Chlorocatechol <=> 5-Chloro-2-hydroxymuconic semialdehyde. 4-Chlorocatechol + Oxygen <=> 5-Chloro-2-hydroxymuconic semialdehyde (R05406, EC 1.13.11.2). Catalysed by catechol 2,3-dioxygenase: N7U68_20185.
Urea-1-carboxylate <=> CO2. Urea-1-carboxylate + H2O <=> 2 CO2 + 2 Ammonia (R00005, EC 3.5.1.54). Catalysed by allophanate hydrolase: N7U68_17130.
(4S,7R)-4-Isopropenyl-7-methyl-2-oxo-oxepanone <=> (3S)-6-Hydroxy-3-isopropenyl-heptanoate. (4S,7R)-4-Isopropenyl-7-methyl-2-oxo-oxepanone + H2O <=> (3S)-6-Hydroxy-3-isopropenyl-heptanoate (R06392, EC 3.1.1.83). Catalysed by epsilon-lactone hydrolase: N7U68_10595.
1-Hydroxymethylnaphthalene <=> 1-Naphthaldehyde. 1-Hydroxymethylnaphthalene + NAD+ <=> 1-Naphthaldehyde + NADH + H+ (R06917, EC 1.1.1.1). Catalysed by S-(hydroxymethyl)glutathione dehydrogenase / alcohol dehydrogenase: N7U68_16415, N7U68_19575; alcohol dehydrogenase, propanol-preferring: N7U68_04065.
(2-Naphthyl)methanol <=> 2-Naphthaldehyde. (2-Naphthyl)methanol + NAD+ <=> 2-Naphthaldehyde + NADH + H+ (R06927, EC 1.1.1.1). Catalysed by S-(hydroxymethyl)glutathione dehydrogenase / alcohol dehydrogenase: N7U68_16415, N7U68_19575; alcohol dehydrogenase, propanol-preferring: N7U68_04065.
Phenylacetonitrile <=> 2-Phenylacetamide. Phenylacetonitrile + H2O <=> 2-Phenylacetamide (R07854, EC 4.2.1.84). Catalysed by nitrile hydratase subunit alpha: nthA; nitrile hydratase subunit beta: N7U68_16945.
2-Phenylacetamide <=> Phenylacetic acid. 2-Phenylacetamide + H2O <=> Phenylacetic acid + Ammonia (R02540, EC 3.5.1.4). Catalysed by amidase: N7U68_01155, N7U68_14765.
Bromoxynil <=> 3,5-Dibromo-4-hydroxybenzamide. Bromoxynil + H2O <=> 3,5-Dibromo-4-hydroxybenzamide (R07780, EC 4.2.1.84). Catalysed by nitrile hydratase subunit alpha: nthA; nitrile hydratase subunit beta: N7U68_16945.
Benzonitrile <=> Benzamide. Benzonitrile + H2O <=> Benzamide (R05596, EC 4.2.1.84). Catalysed by nitrile hydratase subunit alpha: nthA; nitrile hydratase subunit beta: N7U68_16945.
Benzamide <=> Benzoate. Benzamide + H2O <=> Benzoate + Ammonia (R05590, EC 3.5.1.4). Catalysed by amidase: N7U68_01155, N7U68_14765.
3-Fluoro-cis,cis-muconate <=> 4-Fluoromuconolactone (R08116, EC 5.5.1.1). Catalysed by muconate cycloisomerase: N7U68_19190.
Furfural <=> 2-Furoate. Furfural + H2O + Oxygen <=> 2-Furoate + Hydrogen peroxide (R10212). Catalysed by 5-(hydroxymethyl)furfural/furfural oxidase: N7U68_13165.
5-Hydroxymethyl-2-furaldehyde <=> 2,5-Furandicarboxylate. 5-Hydroxymethyl-2-furaldehyde + 3 Oxygen + 2 H2O <=> 2,5-Furandicarboxylate + 3 Hydrogen peroxide (R10858, EC 1.1.3.47). Catalysed by 5-(hydroxymethyl)furfural/furfural oxidase: N7U68_13165.

Other genes on the map
N7U68_12890: 2Fe-2S iron-sulfur cluster-binding protein [K04755]
N7U68_17450: 2Fe-2S iron-sulfur cluster-binding protein [K04755]

The pathway described above: Microbial metabolism in diverse environments - Roseovarius pelagicus
KEGG pathway rpel01120

Modules complete in this genome
Pentose phosphate pathway (Pentose phosphate cycle) (M00004)
Pentose phosphate pathway, oxidative phase, glucose-6P => ribulose-5P (M00006)
Pentose phosphate pathway, non-oxidative phase, fructose-6P => ribose-5P (M00007)
Ethylmalonyl pathway (M00373)
Sulfur oxidation, SOX system, thiosulfate => sulfate (M00595)
Phosphate acetyltransferase-acetate kinase pathway, acetyl-CoA => acetate (M00579)
CAM (Crassulacean acid metabolism), light (M00169)
